N-glycan degradation in Campylobacter coli LMG 23336
Subsystem of AGORA2 Campylobacter coli LMG 23336, a genome-scale metabolic model of Campylobacter coli LMG 23336, version 2.01. It holds 4 reactions and 4 genes.

- N4-(Acetyl-Beta-D-Glucosaminyl)Asparagine + Water <=> N-acetyl-D-glucosamine + L-asparagine in the cytosol. 1-beta-Aspartyl-N-acetyl-D-glucosaminylamine L-asparaginohydrolase, encoded by FOC43_RS01325 [WP_002780181.1].
- CMP-N-acetyl-beta-neuraminate(2-) + alpha-N-acetylneuraminosyl-(2->3)-beta-D-galactosyl-(1->4)-beta-D-glucosylceramide(1-) <=> CMP + GD3 + proton in the cytosol. CMP-N-acetylneuraminate:alpha-N-acetylneuraminyl-2,3-beta-D-galactoside alpha-2,8-N-acetylneuraminyltransferase, encoded by CCO76_RS04730.
- alpha-N-Acetylneuraminyl-2,3-beta-D-galactosyl-R + CMP-N-acetyl-beta-neuraminate(2-) <=> alpha-N-Acetylneuraminyl-2,8-alpha-N-acetylneuraminyl-2,3-beta-D- galactosyl-R + CMP + proton in the cytosol. CMP-N-acetylneuraminate:alpha-N-acetylneuraminyl-2,3-beta-D-galactoside alpha-2,8-N-acetylneuraminyltransferase, encoded by CCO76_RS04730.
- D-Galactosyl-1,4-beta-D-glucosyl-R + UDP-D-galactose(2-) <=> D-Galactosyl-1,3-beta-D-galactosyl-1,4-beta-D-glucosyl-R + proton + UDP in the cytosol. UDP-alpha-D-galactose:D-galactosyl-(1->4)-beta-D-glucosyl-R 3-beta-galactosyltransferase, encoded by WP_002778080.1 or CCO76_RS01775.

Genes: FOC43_RS01325, CCO76_RS04730, WP_002778080.1, CCO76_RS01775